Cardiolipin Biosynthesis CL(18:0/18:0/18:0/20:5(5Z,8Z,11Z,14Z,17Z)) (SMP0084387, PW085405)

Organism: Caenorhabditis elegans
Category: Metabolite Pathway / Metabolic

Reactions and transport:
1. NADH + Dihydroxyacetone phosphate + Hydrogen Ion => NAD + Glycerol 3-phosphate; catalysed by Glycerol-3-phosphate dehydrogenase [NAD(+)], cytoplasmic (gpdh-2)
2. Stearoyl-CoA + Glycerol 3-phosphate => Coenzyme A + LPA(18:0/0:0); catalysed by Probable glycerol-3-phosphate acyltransferase, mitochondrial (acl-6)
3. Stearoyl-CoA + LPA(18:0/0:0) => Coenzyme A + PA(18:0/18:0); catalysed by Putative 1-acyl-sn-glycerol-3-phosphate acyltransferase acl-1 (acl-1)
4. Transport: PA(18:0/18:0) [Mitochondrial Outer Membrane] => PA(18:0/18:0) [Mitochondrial Inner Membrane]
5. Cytidine triphosphate + PA(18:0/18:0) => Pyrophosphate + CDP-DG(18:0/18:0); catalysed by Phosphatidate cytidylyltransferase (cdgs-1); EC 2.7.7.41
6. CDP-DG(18:0/18:0) + Glycerol 3-phosphate => Cytidine monophosphate + PGP(18:0/18:0); catalysed by CDP-diacylglycerol--glycerol-3-phosphate 3-phosphatidyltransferase (pgs-1); EC 2.7.8.5
7. Water + PGP(18:0/18:0) => PG(18:0/18:0) + Phosphate; catalysed by Uncharacterized protein (F13D11.3)
8. PG(18:0/18:0) + CDP-DG(18:0/20:5(5Z,8Z,11Z,14Z,17Z)) => Cytidine monophosphate + CL(18:0/18:0/18:0/20:5(5Z,8Z,11Z,14Z,17Z)); catalysed by Probable cardiolipin synthase (CMP-forming) (crls-1)

Linked pathways:
Glycolysis via Dihydroxyacetone phosphate

Proteins:
Probable glycerol-3-phosphate dehydrogenase 2 (gpdh-2, P34517); Probable cardiolipin synthase (CMP-forming) (crls-1, O01916); Uncharacterized protein (F13D11.3, Q19388); CDP-diacylglycerol--glycerol-3-phosphate 3-phosphatidyltransferase (pgs-1, Q9BL79); Phosphatidate cytidylyltransferase (cdgs-1, P53439); Putative 1-acyl-sn-glycerol-3-phosphate acyltransferase acl-1 (acl-1, Q93841); Probable glycerol-3-phosphate acyltransferase, mitochondrial (acl-6, Q22949)

Metabolites:
CDP-DG(18:0/18:0); CDP-DG(18:0/20:5(5Z,8Z,11Z,14Z,17Z)); CL(18:0/18:0/18:0/20:5(5Z,8Z,11Z,14Z,17Z)); Coenzyme A; Cytidine monophosphate; Cytidine triphosphate; Dihydroxyacetone phosphate; Glycerol 3-phosphate; Hydrogen Ion; LPA(18:0/0:0); NAD; NADH; PA(18:0/18:0); PG(18:0/18:0); PGP(18:0/18:0); Phosphate; Pyrophosphate; Stearoyl-CoA; Water

Summary:
Cardiolipin (CL) is an important component of the inner mitochondrial membrane where it constitutes about 20% of the total lipid composition. It is essential for the optimal function of numerous enzymes that are involved in mitochondrial energy metabolism (Wikipedia). Cardiolipin biosynthesis occurs mainly in the mitochondria, but there also exists an alternative synthesis route for CDP-diacylglycerol that takes place in the endoplasmic reticulum. This second route may supplement this pathway. All membrane-localized enzymes are coloured dark green in the image. First, dihydroxyacetone phosphate (or glycerone phosphate) from glycolysis is used by the cytosolic enzyme glycerol-3-phosphate dehydrogenase [NAD(+)] to synthesize sn-glycerol 3-phosphate. Second, the mitochondrial outer membrane enzyme glycerol-3-phosphate acyltransferase esterifies an acyl-group to the sn-1 position of sn-glycerol 3-phosphate to form 1-acyl-sn-glycerol 3-phosphate (lysophosphatidic acid or LPA). Third, the enzyme 1-acyl-sn-glycerol-3-phosphate acyltransferase converts LPA into phosphatidic acid (PA or 1,2-diacyl-sn-glycerol 3-phosphate) by esterifying an acyl-group to the sn-2 position of the glycerol backbone. PA is then transferred to the inner mitochondrial membrane to continue cardiolipin synthesis. Fourth, magnesium-dependent phosphatidate cytidylyltransferase catalyzes the conversion of PA into CDP-diacylglycerol. Fifth, CDP-diacylglycerol--glycerol-3-phosphate 3-phosphatidyltransferase synthesizes phosphatidylglycerophosphate (PGP). Sixth, phosphatidylglycerophosphatase and protein-tyrosine phosphatase dephosphorylates PGP to form phosphatidylglycerol (PG). Last, cardiolipin synthase catalyzes the synthesis of cardiolipin by transferring a phosphatidyl group from a second CDP-diacylglycerol to PG.

References:
PMID 22409430, PMID 28978773, PMID 26121959, PMID 7906398, PMID 9851916, PMID 24449268